Organism: Saccharomyces cerevisiae
Category: Metabolic

Reactions and transport
1. Hydrogen Ion + Glycerone phosphate + NADPH => NADP + Glycerol 3-phosphate
2. (2E)-Hexadecenoyl-CoA + Glycerol 3-phosphate => Coenzyme A + 1-palmitoylglycerol 3-phosphate; enzyme: Glycerol-3-phosphate O-acyltransferase (GPT2, SCT1)
3. Palmityl-CoA + 1-palmitoylglycerol 3-phosphate => Coenzyme A + PA(12:0/14:1(9Z)); enzyme: oleoyl-CoA: lysophosphatidate acyltransferase (LOA1, ALE1, TGL4, SLC1, TGL5)
4. Transport: PA(12:0/14:1(9Z)) [Mitochondrial Outer Membrane] => PA(12:0/14:1(9Z)) [Inner Membrane]; transporter: Ups1/Mdm35p heterodimer (UPS1, MDM35)
5. Transport: PA(12:0/14:1(9Z)) [Endoplasmic Reticulum] => PA(12:0/14:1(9Z)) [Mitochondrial Outer Membrane]; transporter: ERMES COMPLEX (MMM1, MDM12, MDM10, MDM34)
6. PA(12:0/14:1(9Z)) + Cytidine triphosphate + Hydrogen Ion => CDP-DG(12:0/14:1(9Z)) + Pyrophosphate; enzyme: Phosphatidate cytidylyltransferase (CDS1, TAM41); EC 2.7.7.41
7. CDP-DG(12:0/14:1(9Z)) + Glycerol 3-phosphate => Cytidine monophosphate + PGP(16:0/16:0) + Hydrogen Ion; enzyme: CDP-diacylglycerol--glycerol-3-phosphate 3-phosphatidyltransferase (PGS1); EC 2.7.8.5
8. Water + PGP(16:0/16:0) => PG(16:0/16:0) + Phosphate; enzyme: Phosphatidylglycerophosphatase GEP4, mitochondrial (GEP4); EC 3.1.3.27
9. PG(16:0/16:0) + CDP-DG(16:0/16:0) => Cytidine monophosphate + CL(12:0/14:1(9Z)/18:1(11Z)/22:1(11Z)) + Hydrogen Ion; enzyme: Cardiolipin synthase (CMP-forming) (CRD1); EC 2.7.8.41
10. CL(12:0/14:1(9Z)/18:1(11Z)/22:1(11Z)) => CL(12:0/14:1(9Z)/18:1(11Z)/22:1(11Z)) (the change is not specified)
11. CL(12:0/14:1(9Z)/18:1(11Z)/22:1(11Z)) => 1-MLCL(0:0/16:0/16:0/16:0); enzyme: lipase Cldp1 (CENPK1137D_3078)
12. 1-MLCL(0:0/16:0/16:0/16:0) => 2-MLCL(16:0/16:0/16:0/0:0)
13. 2-MLCL(16:0/16:0/16:0/0:0) => 2-MLCL(16:0/16:0/16:0/0:0) (the change is not specified)
14. 2-MLCL(16:0/16:0/16:0/0:0) => CL(12:0/14:1(9Z)/18:1(11Z)/22:1(11Z)); enzyme: transacylase Taz1p (CENPK1137D_1833)

Proteins
Glycerol-3-phosphate O-acyltransferase 2 (GPT2, P36148); Glycerol-3-phosphate O-acyltransferase 1 (SCT1, P32784); acyl-CoA:lyso-phospholipid acyltransferase (ALE1, Q08548); Probable 1-acyl-sn-glycerol-3-phosphate acyltransferase (SLC1, P33333); Lipase 4 (TGL4, P36165); Lysophosphatidic acid:oleoyl-CoA acyltransferase 1 (LOA1, Q06508); Lipase 5 (TGL5, Q12043); CDP-diacylglycerol--glycerol-3-phosphate 3-phosphatidyltransferase (PGS1, P25578); Phosphatidate cytidylyltransferase, mitochondrial (TAM41, P53230); Phosphatidylglycerophosphatase GEP4, mitochondrial (GEP4, P38812); Protein UPS1, mitochondrial (UPS1, Q05776); Mitochondrial distribution and morphology protein 34 (MDM34, P53083); Phosphatidate cytidylyltransferase (CDS1, P38221); Mitochondrial distribution and morphology protein 35 (MDM35, O60200); Maintenance of mitochondrial morphology protein 1 (MMM1, P41800); Mitochondrial distribution and morphology protein 10 (MDM10, P18409); Mitochondrial distribution and morphology protein 12 (MDM12, Q92328); Cardiolipin synthase (CMP-forming) (CRD1, Q07560); lipase Cldp1 (CENPK1137D_3078, N1P9W4); transacylase Taz1p (CENPK1137D_1833, N1NWI7)

Metabolites
(2E)-Hexadecenoyl-CoA; 1-MLCL(0:0/16:0/16:0/16:0); 1-palmitoylglycerol 3-phosphate; 2-MLCL(16:0/16:0/16:0/0:0); CDP-DG(12:0/14:1(9Z)); CDP-DG(16:0/16:0); CL(12:0/14:1(9Z)/18:1(11Z)/22:1(11Z)); Coenzyme A; Cytidine monophosphate; Cytidine triphosphate; Glycerol 3-phosphate; Glycerone phosphate; Hydrogen Ion; NADP; NADPH; PA(12:0/14:1(9Z)); PG(16:0/16:0); PGP(16:0/16:0); Palmityl-CoA; Phosphate; Pyrophosphate; Water

Description
The biosynthesis of cardiolipin (CL) begins in the endoplasmic reticulum. Glycerone phosphate interacts with an NADPH resulting in the release of NADP and glycerol 3-phosphate. Glycerol 3-phosphate reacts with glycerol-3-phosphate O-acyltransferase resulting in the release of 1-acyl-sn-glycerol 3-phosphate (lysophosphatidic acid or LysoPA). The resulting compound reacts with an acyl-CoA via lysophosphatidate acyltransferase, resulting in the release of a phosphatidic acid (PA or 1,2-diacyl-sn-glycerol 3-phosphate). Phosphatidic acid is transported to the mitochondrial outer membrane. Once in, it gets transported into the mitochondrial inner membrane. The phosphatidic acid reacts with cytidine triphosphate through a phosphatidate cytidyltransferase resulting in the release of a CDP-diacylglycerol (CDP-DG). The resulting compound reacts with a glycerol 3-phosphate through a CDP-diacylglycerol-glycerol-3-phosphate 3-phosphatidyltransferase resulting in the release of cytidine monophosphate and phosphatidylglycerophosphate (PGP). PGP reacts with phosphatidylglycerophosphatase GEP4 resulting in the release of phosphatidylglycerol (PG). PG reacts with a CDP-DG through a cardiolipin synthase resulting in the release of CL and cytidine monophosphate. Cardiolipin remodelling begins with the removal of an acyl chain to form 1-monolysocardiolipin (1-MLCL) via the lipase Cld1p. This is followed by the enzyme Taz1p transferring an acyl chain from a phospholipid (e.g. phosphatidylcholine) to reform cardiolipin.

Pathway: Cardiolipin Biosynthesis CL(12:0/14:1(9Z)/18:1(11Z)/22:1(11Z)) (SMP0005922, PW006720)